One subsystem of Path2Models BMID000000141139, a genome-scale metabolic model of Stenotrophomonas maltophilia (strain R551-3): 4 reactions and 9 genes.
The model assigns no subsystems; reactions are grouped by the KEGG pathway of their KEGG reaction, so a group may be only a fragment of its pathway. Arrows are two-way because the pipeline did not curate directions.

1. dTDP-6-deoxy-L-talose:NADP+ 4-oxidoreductase, EC 1.1.1.133, 1.1.1.134
   H(+) + dTDP-4-dehydro-6-deoxy-L-mannose(2-) + NADPH <-> NADP(+) + dTDP-6-deoxy-beta-L-mannose  (intracellular)
   Genes: Smal_0506 or MetaCyc_GH1H_518_MONOMER

2. dTDP-4-dehydro-6-deoxy-D-glucose 3,5-epimerase, EC 5.1.3.13
   dTDP-4-dehydro-6-deoxy-L-mannose(2-) <-> dTDP-4-dehydro-6-deoxy-alpha-D-glucose  (intracellular)
   Genes: Smal_0505 or MetaCyc_GH1H_517_MONOMER

3. dTDPglucose 4,6-hydro-lyase, EC 4.2.1.46
   H2O + dTDP-4-dehydro-6-deoxy-alpha-D-glucose <-> dTDP-alpha-D-glucose  (intracellular)
   Genes: Smal_0503 or Smal_0510 or MetaCyc_GH1H_515_MONOMER

4. dTTP:alpha-D-glucose-1-phosphate thymidylyltransferase, EC 2.7.7.24, 2.7.7.33
   H(+) + diphosphate(3-) + dTDP-alpha-D-glucose <-> H(+) + dTTP(3-) + alpha-D-glucose 1-phosphate(2-)  (intracellular)
   Genes: Smal_0504 or MetaCyc_GH1H_516_MONOMER

Subsystem: Polyketide sugar unit biosynthesis